HOT1A3_Genbank_annotations_parsed_by_Pathway_Tools_nogap_model_SEED_model (wosnat/HOT1A3-model): Folate biosynthesis
Organism: an organism or community that the file does not name
6 reactions and 7 genes.
The model file names no subsystems; reactions are grouped by the subsystem or pathway that their identifiers have in BiGG, VMH, KEGG or MetaCyc, so a group may be only a fragment of its pathway.

- Dihydroneopterin <-> Glycolaldehyde + 6-hydroxymethyl dihydropterin in the cytosol_0. 2 amino 4 hydroxy 6 D erythro 1 2 3 trihydroxypropyl 7 8 dihydropteridine glycolaldehyde lyase (EC 4.1.2.25), encoded by ACZ81_RS03295.
- ATP + 6-hydroxymethyl dihydropterin -> AMP + H+ + 2-Amino-4-hydroxy-6-hydroxymethyl-7-8-dihydropteridinediphosphate in the cytosol_0. ATP 2 amino 4 hydroxy 6 hydroxymethyl 7 8 dihydropteridine 6 pyrophosphotransferase (EC 2.7.6.3), encoded by ACZ81_RS03300 or ACZ81_RS17820.
- ABEE + 2-Amino-4-hydroxy-6-hydroxymethyl-7-8-dihydropteridinediphosphate -> PPi + H+ + Dihydropteroate in the cytosol_0. 2 amino 4 hydroxy 6 hydroxymethyl 7 8 dihydropteridine diphosphate 4 aminobenzoate 2 amino 4 hydroxydihydropteridine 6 methenyltransferase (EC 2.5.1.15), encoded by ACZ81_RS09385.
- ATP + L-Glutamate + Dihydropteroate -> ADP + Phosphate + H+ + Dihydrofolate in the cytosol_0. 7,8-dihydropteroate:L-glutamate ligase (ADP-forming) (EC 6.3.2.12, 6.3.2.17), encoded by ACZ81_RS12280.
- H2O + 7,8-Dihydroneopterin 3'-triphosphate -> PPi + 2 H+ + Dihydroneopterin phosphate in the cytosol_0. Dihydroneopterin triphosphate pyrophosphatase (EC 3.6.1.-, 3.6.1.67), encoded by ACZ81_RS06390.
- ADC -> Pyruvate + H+ + ABEE in the cytosol_0. 4-amino-4-deoxychorismate pyruvate-lyase (EC 4.1.3.38), encoded by ACZ81_RS08580.

Genes: ACZ81_RS09385, ACZ81_RS03295, ACZ81_RS06390, ACZ81_RS03300, ACZ81_RS17820, ACZ81_RS08580, ACZ81_RS12280